Methionine Metabolism in Zymomonas mobilis subsp. mobilis ZM4 = ATCC 31821
Subsystem of iZM4_478 (danlab-uw/zmRBA), a genome-scale metabolic model of Zymomonas mobilis subsp. mobilis ZM4 = ATCC 31821. It holds 10 reactions and 9 genes.

reaction | equation | compartment | EC | gene rule | PMID
AHCi: Adenosylhomocysteinase | S-Adenosyl-L-homocysteine + H2O -> Adenosine + L-Homocysteine | cytoplasm | 3.3.1.1 | ZMO0182 | -
METS: methionine synthase | 5-Methyltetrahydrofolate + L-Homocysteine -> H+ + L-Methionine + 5,6,7,8-Tetrahydrofolate | cytoplasm | 2.1.1.13 | ZMO1745 or ZMO1000 | -
METAT: methionine adenosyltransferase | ATP + H2O + L-Methionine -> S-Adenosyl-L-methionine + Phosphate + Diphosphate | cytoplasm | 2.5.1.6 | ZMO0273 | -
METOX1s: methionine oxidation (spontaneous) | Hydrogen peroxide + L-Methionine -> H2O + L-Methionine Sulfoxide | cytoplasm | - | - | -
METSOXR1: L-methionine-S-oxide reductase | L-Methionine Sulfoxide + Reduced thioredoxin -> H2O + L-Methionine + Oxidized thioredoxin | cytoplasm | 1.8.4.5 | ZMO0998 and ZMO1097 | -
METOX2s: methionine oxidation 2 (spontaneous) | Hydrogen peroxide + L-Methionine -> H2O + L-methionine-R-sulfoxide | cytoplasm | - | - | -
HSERTA: homoserine O-acetyltransferase | Acetyl-CoA + L-Homoserine -> O-Acetyl-L-homoserine + CoA | cytoplasm | 2.3.1.31 | ZMO0225 | -
METB1: O-Acetyl-L-homoserine succinate-lyase (adding cysteine) | O-Acetyl-L-homoserine + L-Cysteine -> Acetate + L-Cystathionine + H+ | cytoplasm | 2.5.1.48 | ZMO0676 | -
CYSTL: cystathionine b-lyase | L-Cystathionine + H2O -> L-Homocysteine + Ammonium + Pyruvate | cytoplasm | 4.4.1.8 | ZMO0327 | -
SHSL1: O-succinylhomoserine lyase (L-cysteine) | L-Cysteine + O-Succinyl-L-homoserine -> L-Cystathionine + H+ + Succinate | cytoplasm | 2.5.1.48 | ZMO0676 | -

Genes: ZMO0182, ZMO0327, ZMO0225, ZMO0273, ZMO0676, ZMO1745, ZMO1000, ZMO0998, ZMO1097